A KEGG organism pathway
Organism: Clostridium sp. MF28 (Prokaryotes > Bacteria > Clostridia > Clostridium)
Projected from a reference pathway through KEGG orthologs, so not all of it need apply to this organism.
Only part of this genome's gene assignments is listed here.

## Reaction sequence 1 (genes listed for only part of it)
Step 1: 3-Methyl-2-oxobutanoic acid + Acetyl-CoA => alpha-Isopropylmalate. Reaction R01213.
Step 2: alpha-Isopropylmalate <=> (2R,3S)-3-Isopropylmalate. alpha-Isopropylmalate <=> 2-Isopropylmaleate + H2O (R03968, EC 4.2.1.33). Catalysed by 3-isopropylmalate/(R)-2-methylmalate dehydratase small subunit: leuD (AXY43_15370). Then: (2R,3S)-3-Isopropylmalate <=> 2-Isopropylmaleate + H2O (R04001, EC 4.2.1.33). Catalysed by 3-isopropylmalate/(R)-2-methylmalate dehydratase small subunit: leuD.
Step 3: (2R,3S)-3-Isopropylmalate => 4-Methyl-2-oxopentanoate. Reaction R04426 then R01652.

## Further reactions
Pyruvate => (S)-2-Acetolactate. (S)-2-Acetolactate + CO2 <=> 2 Pyruvate (R00226, EC 2.2.1.6). Catalysed by acetolactate synthase I/II/III large subunit: AXY43_02290, AXY43_15380.
(R)-2,3-Dihydroxy-3-methylbutanoate => 3-Methyl-2-oxobutanoic acid. (R)-2,3-Dihydroxy-3-methylbutanoate <=> 3-Methyl-2-oxobutanoic acid + H2O (R04441, EC 4.2.1.9). Catalysed by dihydroxy-acid dehydratase: AXY43_08785.
2-Oxobutanoate => (S)-2-Aceto-2-hydroxybutanoate. Pyruvate + 2-Oxobutanoate <=> (S)-2-Aceto-2-hydroxybutanoate + CO2 (R08648, EC 2.2.1.6). Catalysed by acetolactate synthase I/II/III large subunit: AXY43_02290, AXY43_15380.
(R)-2,3-Dihydroxy-3-methylpentanoate => (S)-3-Methyl-2-oxopentanoic acid. (R)-2,3-Dihydroxy-3-methylpentanoate <=> (S)-3-Methyl-2-oxopentanoic acid + H2O (R05070, EC 4.2.1.9). Catalysed by dihydroxy-acid dehydratase: AXY43_08785.
(R)-2-Methylmalate => 2-Methylmaleate. (R)-2-Methylmalate <=> 2-Methylmaleate + H2O (R03896, EC 4.2.1.35). Catalysed by 3-isopropylmalate/(R)-2-methylmalate dehydratase small subunit: leuD.
2-Methylmaleate => D-erythro-3-Methylmalate. 2-Methylmaleate + H2O <=> D-erythro-3-Methylmalate (R03898, EC 4.2.1.35). Catalysed by 3-isopropylmalate/(R)-2-methylmalate dehydratase small subunit: leuD.

The pathway described above: Valine, leucine and isoleucine biosynthesis - Clostridium sp. MF28
KEGG pathway clom00290
Class: Metabolism > Amino acid metabolism

## Modules complete in this genome
Valine/isoleucine biosynthesis, pyruvate => valine / 2-oxobutanoate => isoleucine (M00019)
Isoleucine biosynthesis, threonine => 2-oxobutanoate => isoleucine (M00570)
Leucine biosynthesis, 2-oxoisovalerate => 2-oxoisocaproate (M00432)
